One subsystem of blankName (bioengtaltech/eciYali5-GEM), a genome-scale metabolic model of Yarrowia lipolytica CLIB122: 7 reactions and 8 genes.

1. sulfate adenylyltransferase
   H+_p+1 + ATP + sulphate + 0.728985 prot_Q6CFD2 => diphosphate + 5'-adenylyl sulfate  (cytoplasm)
   Genes: YALI0B08184g

2. adenylyl-sulfate kinase
   ATP + 5'-adenylyl sulfate + 0.0722138 prot_Q6C7J1 => H+_p+1 + ADP + 3'-phospho-5'-adenylyl sulfate  (cytoplasm)
   Genes: YALI0E00418g

3. sulfate adenylyltransferase (ADP)
   H+_p+1 + ADP + sulphate + 0.106713 prot_Q6BZW6 => 5'-adenylyl sulfate + phosphate  (cytoplasm)
   Genes: YALI0F30349g

4. sulfite reductase (NADPH2)
   5 H+_p+1 + 3 NADPH + sulphite + 0.0668697 prot_Q6C5P4 + 0.0932128 prot_Q6C9H5 => 3 H2O + 3 NADP(+) + hydrogen sulfide  (cytoplasm)
   Genes: YALI0D11176g and YALI0E16368g

5. phosphoadenylyl-sulfate reductase (thioredoxin)
   3'-phospho-5'-adenylyl sulfate + TRX1 + 0.124282 prot_Q6C399 + 0.317788 prot_Q6CFD3 => 2 H+_p+1 + TRX1-disulphide + adenosine 3',5'-bismonophosphate + sulphite  (cytoplasm)
   Genes: YALI0F01496g and YALI0B08140g

6. 3',5'-bisphosphate nucleotidase
   H2O + adenosine 3',5'-bismonophosphate + 0.259047 prot_Q6C055 => phosphate + AMP  (cytoplasm)
   Genes: YALI0F27665g

7. 3'-Phospho-5'-adenylyl sulfate 3'-phosphohydrolase
   3'-phospho-5'-adenylyl sulfate + H2O + 0.295579 prot_Q6C055 => 5'-adenylyl sulfate + phosphate  (cytoplasm)
   Genes: YALI0F27665g

Subsystem: Sulfur metabolism